One subsystem of GCA_042849935.1 (dienerlab/2026_strain_course), a genome-scale metabolic model of an organism or community that the file does not name: 3 reactions and 2 genes.

- 6-deoxy-6-sulfo-D-glucopyranose <=> 6-deoxy-6-sulfo-D-fructofuranose in the cytosol. sulfoquinovose isomerase (EC 5.3.1.31), encoded by BAABZL010000001_1_4268.
- ATP + 6-deoxy-6-sulfo-D-fructofuranose => H+ + ADP + 6-deoxy-1-O-phosphonato-6-sulfonato-D-fructofuranose in the cytosol. sulfofructose kinase (EC 2.7.1.184), no gene assigned.
- 6-deoxy-1-O-phosphonato-6-sulfonato-D-fructofuranose => Glycerone-phosphate + 2-Hydroxy-3-oxopropane-1-sulfonate in the cytosol. sulfofructosephosphate aldolase (EC 4.1.2.57), encoded by BAABZL010000001_1_2996.

Subsystem: sulfoquinovose degradation I